One subsystem of AGORA2 Bacillus cereus biovar anthracis str CI, a genome-scale metabolic model of Bacillus cereus biovar anthracis str CI, version 2.01: 14 reactions and 29 genes.

1. L-arabinitol:NADP oxidoreductase, EC 1.1.1.21
   L-arabinitol + NADP+ <-> L-arabinose + H+ + NADPH  (cytosol)
   Genes: BACI_RS01225 or BACI_RS25235 or BACI_RS20215 or BACI_RS16670

2. L-arabinose isomerase, EC 5.3.1.4
   L-arabinose <-> L-Ribulose  (cytosol)
   Genes: BACI_RS16050 or BACI_RS14630

3. 2-dehydro-3-deoxygluconokinase, EC 2.7.1.178, 2.7.1.45
   2-Dehydro-3-deoxy-D-gluconate + ATP -> 2-Dehydro-3-deoxy-D-gluconate 6-phosphate + ADP + H+  (cytosol)
   Genes: BACI_RS03855

4. D ribose aldose ketose isomerase
   D-ribose <-> D-ribulose  (cytosol)
   Genes: BACI_RS06435

5. GDP-L-galactose phosphorylase
   phosphate + GDP-L-galactose <-> D-galactopyranose 1-phosphate + GDP + H+  (cytosol)
   Genes: WP_000439303.1

6. L-Galactono-1,4-lactone:oxygen 3-oxidoreductase
   L-Galactono-1,4-lactone + O2 <-> L-ascorbate + Hydrogen peroxide + H+  (cytosol)
   Genes: WP_000860378.1 or WP_001228075.1 or WP_000606823.1

7. D-Galactono-1,4-lactone hydroxyacylhydrolase
   gamma-D-Galactonolactone + H2O <-> D-Galactonate + H+  (cytosol)
   Genes: WP_001254067.1

8. ATP:D-galacturonate 1-phosphotransferase
   ATP + D-Galacturonate <-> ADP + D-Galacturonate 1-phosphate  (cytosol)
   Genes: WP_000537085.1 or WP_001080475.1 or BACI_RS15040 or WP_000106094.1 or WP_000362474.1 or BACI_RS14760

9. glucuronate isomerase (D-glucuronate), EC 5.3.1.12
   D-glucuronate <-> D-Fructuronate  (cytosol)
   Genes: WP_000402286.1

10. glucuronate isomerase (D-galacturonate), EC 5.3.1.12
   D-Galacturonate <-> D-Tagaturonate  (cytosol)
   Genes: WP_000402286.1

11. L-ribulose-5-phosphate 3-epimerase, EC 5.1.3.22, 5.-.-.-
   L-Ribulose 5-phosphate <-> L-Xylulose 5-phosphate  (cytosol)
   Genes: 637380.6.4187_38.peg

12. UDP galactose:undecaprenyl-phosphate galactose phosphotransferase
   Undecaprenyl phosphate + UDP-D-galactose(2-) <-> alpha-D-Galactosyl-diphosphoundecaprenol + UMP  (cytosol)
   Genes: BACI_RS08175

13. UDPglucoseNAD+ oxidoreductase, EC 1.1.1.22
   H2O + 2 NAD+ + UDPglucose <-> 3 H+ + 2 NADH + UDP-D-glucuronate  (cytosol)
   Genes: BACI_RS25780 or WP_000287635.1 or BACI_RS27840 or WP_001027043.1 or BACI_RS02525

14. xylose isomerase, EC 5.3.1.5
   aldehydo-D-xylose <-> D-xylulose  (cytosol)
   Genes: BACI_RS24380 or WP_000103658.1

Subsystem: Pentose and glucuronate interconversions